One subsystem of Streptococcus_pneumoniae_TIGR4_SEED_model (yw595/SEED), a genome-scale metabolic model of Streptococcus pneumoniae TIGR4: 4 reactions and 5 genes.

reaction | equation | compartment | EC | gene rule | PMID
ATP:acetate phosphotransferase | ATP + Acetate + H+ ⇌ ADP + Acetylphosphate | cytosol | 2.7.2.15 | peg.1916 | -
Orthophosphate:oxaloacetate carboxyl-lyase (phosphorylating) | Phosphate + Oxaloacetate + 2 H+ ⇌ H2O + CO2 + Phosphoenolpyruvate | cytosol | 4.1.1.31 | peg.988 | -
Ethanol:NAD+ oxidoreductase | NAD + Ethanol ⇌ NADH + H+ + Acetaldehyde | cytosol | 1.1.1.1 | (peg.1734) or (peg.1898) or (peg.270) | -
acetaldehyde:NAD+ oxidoreductase (CoA-acetylating) | NAD + CoA + Acetaldehyde ⇌ NADH + Acetyl-CoA + H+ | cytosol | 1.2.1.10 | peg.1898 | -

Subsystem: Fermentations: Mixed acid